Methionine and cysteine metabolism in Comamonas testosteroni S44
Subsystem of AGORA2 Comamonas testosteroni S44, a genome-scale metabolic model of Comamonas testosteroni S44, version 2.01. It holds 19 reactions and 24 genes.

1. Methyltransferase (5MTHCYST), EC 2.1.1.-
   5 Methyltetrahydropteroyltri L glutamate + S-Adenosyl-L-homocysteine + H+ <=> S-Adenosyl-L-methionine + Tetrahydropteroyltri L glutamate  (cytosol)
   Genes: CTS44_RS24890

2. Adenosylhomocysteinase (AHC), EC 3.3.1.1
   S-Adenosyl-L-homocysteine + H2O <=> Adenosine + L-homocysteine  (cytosol)
   Genes: CTS44_RS01845

3. O-Acetyl-L-homoserine acetate-lyase (AHSERL3), EC 2.5.1.49
   O-Acetyl-L-homoserine + Reduced thioredoxin + thiosulfate(2-) <=> Acetate + H+ + L-homocysteine + Sulfite + Oxidized thioredoxin  (cytosol)
   Genes: CTS44_RS00270 or CTS44_RS21345 or CTS44_RS06580

4. cysteine synthase (Thiosulfate) (CYSS3r), EC 2.5.1.47
   O-Acetyl-L-serine + Reduced thioredoxin + thiosulfate(2-) <=> Acetate + L-cysteine + H+ + Sulfite + Oxidized thioredoxin  (cytosol)
   Genes: CTS44_RS17760

5. Cysteine Desulfhydrase (CYSDS), EC 4.4.1.1
   L-cysteine + H2O => Hydrogen sulfide + Ammonium + Pyruvate  (cytosol)
   Genes: CTS44_RS20715

6. O-acetylhomoserine (thiol)-lyase (AHSERL2), EC 2.5.1.49
   O-Acetyl-L-homoserine + Hydrogen sulfide => Acetate + H+ + L-homocysteine  (cytosol)
   Genes: 563045.3.1333.peg or 563045.3.4321.peg or 563045.3.49.peg

7. Cystathionine Beta-Synthase (CYSTS), EC 4.2.1.22
   L-homocysteine + L-serine => L-cystathionine + H2O  (cytosol)
   Genes: 563045.3.3569_5.peg or 563045.3.4019_7.peg

8. cystathionine b-lyase (CYSTL), EC 4.4.1.8
   L-cystathionine + H2O => L-homocysteine + Ammonium + Pyruvate  (cytosol)
   Genes: 563045.3.4186_18.peg

9. Methionine Synthase (METS), EC 2.1.1.13
   5-Methyltetrahydrofolate + L-homocysteine => H+ + L-methionine + 5,6,7,8-Tetrahydrofolate  (cytosol)
   Genes: 563045.3.4249.peg or 563045.3.4655.peg

10. Methionine Adenosyltransferase (METAT), EC 2.5.1.6
   ATP + H2O + L-methionine => S-Adenosyl-L-methionine + phosphate + Diphosphate  (cytosol)
   Genes: CTS44_RS02455

11. L-methionine-S-oxide reductase, reversible (METSOXR1r), EC 1.8.4.13, 1.8.4.14
   L-Methionine Sulfoxide + Reduced thioredoxin <=> H2O + L-methionine + Oxidized thioredoxin  (cytosol)
   Genes: CTS44_RS15355 or CTS44_RS16215

12. 5 methyltetrahydropteroyltriglutamate homocysteine S methyltransferase (MTHPTGHM), EC 2.1.1.14
   5 Methyltetrahydropteroyltri L glutamate + L-homocysteine => L-methionine + Tetrahydropteroyltri L glutamate  (cytosol)
   Genes: 563045.3.5034_18.peg

13. cysteine synthase (CYSS), EC 2.5.1.47
   O-Acetyl-L-serine + Hydrogen sulfide => Acetate + L-cysteine + H+  (cytosol)
   Genes: 563045.3.3569_5.peg or 563045.3.4019_7.peg

14. O-succinylhomoserine lyase (H2S), irreversible (SHSL2), EC 4.2.99.9
   Hydrogen sulfide + O-Succinyl-L-homoserine => H+ + L-homocysteine + Succinate  (cytosol)
   Genes: CTS44_RS06580 or CTS44_RS21345 or CTS44_RS00270

15. S-adenosylhomocysteine nucleosidase reversible (AHCYSNS_r), EC 3.2.2.9
   S-Adenosyl-L-homocysteine + H2O <=> Adenine + S-Ribosyl-L-homocysteine  (cytosol)
   Genes: CTS44_RS01310 and CTS44_RS01310

16. homoserine O-trans-acetylase (HSERTA), EC 2.3.1.31
   Acetyl-CoA + L-homoserine <=> O-Acetyl-L-homoserine + CoA  (cytosol)
   Genes: 563045.3.2738.peg

17. RE3009C
   Phosphoadenosine phosphosulfate + Reduced thioredoxin => 2 H+ + adenosine 3,5-bismonophosphate(4-) + Sulfite + Oxidized thioredoxin  (cytosol)
   Genes: CTS44_RS21245 and unknown gene

18. Serine acetyltransferase (EC 2.3.1.30) (SERATi)
   Acetyl-CoA + L-serine => O-Acetyl-L-serine + CoA  (cytosol)
   Genes: 563045.3.4129_1.peg

19. L-Serine Ammonia-Lyase Ec:4.3.1.17 (r0060)
   L-serine => Ammonium + Pyruvate  (cytosol)
   Genes: CTS44_RS12955 and CTS44_RS12955